A KEGG organism pathway
Organism: Chlamydia psittaci 08DC60 (Prokaryotes > Bacteria > Chlamydiota > Chlamydia)
Genes are placed on KEGG's reference pathway by orthology. The organism may not use every step.

Reaction sequence 1 (genes listed for only part of it)
1) 5-(2-Hydroxyethyl)-4-methylthiazole => 4-Methyl-5-(2-phosphooxyethyl)thiazole. ATP + 5-(2-Hydroxyethyl)-4-methylthiazole <=> ADP + 4-Methyl-5-(2-phosphooxyethyl)thiazole (R04448, EC 2.7.1.50). Catalysed by hydroxyethylthiazole kinase: CPS0D_0233.
2) New starting compound: 4-Amino-5-hydroxymethyl-2-methylpyrimidine => 4-Amino-2-methyl-5-(phosphooxymethyl)pyrimidine. Reaction R03471. No gene is listed for this step.
3) 4-Amino-2-methyl-5-(phosphooxymethyl)pyrimidine => 4-Amino-5-hydroxymethyl-2-methylpyrimidine diphosphate. Reaction R04509. No gene is listed for this step.
4) 4-Amino-5-hydroxymethyl-2-methylpyrimidine diphosphate + 4-Methyl-5-(2-phosphooxyethyl)thiazole => Thiamin monophosphate. 4-Amino-5-hydroxymethyl-2-methylpyrimidine diphosphate + 4-Methyl-5-(2-phosphooxyethyl)thiazole <=> Diphosphate + Thiamin monophosphate (R03223, EC 2.5.1.3). Catalysed by thiamine-phosphate pyrophosphorylase: thiE (CPS0D_0232).

Further reactions
  4-Amino-5-hydroxymethyl-2-methylpyrimidine diphosphate + 2-(2-Carboxy-4-methylthiazol-5-yl)ethyl phosphate => Thiamin monophosphate. 4-Amino-5-hydroxymethyl-2-methylpyrimidine diphosphate + 2-(2-Carboxy-4-methylthiazol-5-yl)ethyl phosphate <=> Thiamin monophosphate + Diphosphate + CO2 (R10712, EC 2.5.1.3). Catalysed by thiamine-phosphate pyrophosphorylase: thiE.
  Thiamin diphosphate => Thiamin triphosphate. Thiamin diphosphate + ADP <=> Thiamin triphosphate + AMP (R11319, EC 2.7.4.3). Catalysed by adenylate kinase: CPS0D_0586, CPS0D_1103.
  D-Glyceraldehyde 3-phosphate + Pyruvate => 1-Deoxy-D-xylulose 5-phosphate. Pyruvate + D-Glyceraldehyde 3-phosphate <=> 1-Deoxy-D-xylulose 5-phosphate + CO2 (R05636, EC 2.2.1.7). Catalysed by 1-deoxy-D-xylulose-5-phosphate synthase: dxs (CPS0D_0344).
  [Enzyme]-cysteine + L-Cysteine => [Enzyme]-S-sulfanylcysteine. [Enzyme]-cysteine + L-Cysteine <=> [Enzyme]-S-sulfanylcysteine + L-Alanine (R07460, EC 2.8.1.7). Catalysed by cysteine desulfurase: CPS0D_0440, CPS0D_0977.

Name of this pathway: Thiamine metabolism - Chlamydia psittaci 08DC60
KEGG pathway cht00730
Class: Metabolism > Metabolism of cofactors and vitamins
